Metabolic pathways - Dictyostelium purpureum (cellular slime mold) (part 7 of 8)
KEGG pathway dpp01100
Organism: Dictyostelium purpureum (cellular slime mold) (Eukaryotes > Protists > Amoebozoa > Dictyostelia)
Projected from a reference pathway through KEGG orthologs, so not all of it need apply to this organism.

Further reactions
Estriol <=> 16alpha-Hydroxyestrone. Estriol + NAD+ <=> 16alpha-Hydroxyestrone + NADH + H+ (R04681, EC 1.1.1.62). Catalysed by 17beta-estradiol 17-dehydrogenase / very-long-chain 3-oxoacyl-CoA reductase: DICPUDRAFT_31983, DICPUDRAFT_54676, DICPUDRAFT_78235.
Estriol <=> 16alpha-Hydroxyestrone. Estriol + NADP+ <=> 16alpha-Hydroxyestrone + NADPH + H+ (R04682, EC 1.1.1.62). Catalysed by 17beta-estradiol 17-dehydrogenase / very-long-chain 3-oxoacyl-CoA reductase: DICPUDRAFT_31983, DICPUDRAFT_54676, DICPUDRAFT_78235.
Estrone <=> Estradiol-17beta. Estradiol-17beta + NADP+ <=> Estrone + NADPH + H+ (R02353, EC 1.1.1.62). Catalysed by 17beta-estradiol 17-dehydrogenase / very-long-chain 3-oxoacyl-CoA reductase: DICPUDRAFT_31983, DICPUDRAFT_54676, DICPUDRAFT_78235.
Thymidine <=> dTMP. ATP + Thymidine <=> ADP + dTMP (R01567, EC 2.7.1.21). Catalysed by thymidine kinase: DICPUDRAFT_49097.
Thymidine <=> dTMP. dTMP + H2O <=> Thymidine + Orthophosphate (R01569, EC 3.1.3.5, 3.1.3.89). Catalysed by 5'-nucleotidase: DICPUDRAFT_49670; 5'-deoxynucleotidase: DICPUDRAFT_32675.
Biotin <=> Biotinyl-5'-AMP. ATP + Biotin <=> Diphosphate + Biotinyl-5'-AMP (R01074, EC 6.3.4.10, 6.3.4.11, 6.3.4.15, 6.3.4.9). Catalysed by biotin---protein ligase: DICPUDRAFT_18614.
Biotinyl-5'-AMP <=> Holo-[carboxylase]. Biotinyl-5'-AMP + Apo-[carboxylase] <=> AMP + Holo-[carboxylase] (R05145, EC 6.3.4.10, 6.3.4.11, 6.3.4.15, 6.3.4.9). Catalysed by biotin---protein ligase: DICPUDRAFT_18614.
HCO3- <=> CO2. HCO3- + H+ <=> CO2 + H2O (R10092, EC 4.2.1.1). Catalysed by carbonic anhydrase: DICPUDRAFT_147072.
ADP-glucose <=> D-Glucose 1-phosphate. ADP-glucose + H2O <=> AMP + D-Glucose 1-phosphate (R00951, EC 3.6.1.21). Catalysed by ADP-sugar diphosphatase: DICPUDRAFT_43149.
Starch <=> Dextrin. Starch <=> Dextrin + Maltose (R02112, EC 3.2.1.1). Catalysed by alpha-amylase: DICPUDRAFT_55676.
Maltodextrin <=> Maltose. Maltodextrin + H2O <=> Maltose (R11262, EC 3.2.1.1). Catalysed by alpha-amylase: DICPUDRAFT_55676.
Maltose <=> D-Glucose. Maltose + H2O <=> 2 D-Glucose (R00028, EC 3.2.1.20). Catalysed by lysosomal alpha-glucosidase: DICPUDRAFT_157944.
Maltose <=> D-Glucose. Amylose + n D-Glucose <=> n Maltose (R05196, EC 2.4.1.25). Catalysed by 4-alpha-glucanotransferase: DICPUDRAFT_46840.
S-Adenosyl-L-homocysteine <=> S-Inosyl-L-homocysteine. S-Adenosyl-L-homocysteine + H2O <=> S-Inosyl-L-homocysteine + Ammonia (R00193, EC 3.5.4.28). Catalysed by 5-methylthioadenosine/S-adenosylhomocysteine deaminase: DICPUDRAFT_57796.
6-Pyruvoyltetrahydropterin <=> 6-Lactoyl-5,6,7,8-tetrahydropterin. 6-Lactoyl-5,6,7,8-tetrahydropterin + NADP+ <=> 6-Pyruvoyltetrahydropterin + NADPH + H+ (R04285, EC 1.1.1.21). Catalysed by aldehyde reductase: DICPUDRAFT_39352, DICPUDRAFT_92315.
6-Lactoyl-5,6,7,8-tetrahydropterin <=> Tetrahydrobiopterin. Tetrahydrobiopterin + NADP+ <=> 6-Lactoyl-5,6,7,8-tetrahydropterin + NADPH + H+ (R01813, EC 1.1.1.153). Catalysed by sepiapterin reductase: DICPUDRAFT_157402.
Tetrahydrobiopterin <=> Dihydrobiopterin. Dihydrobiopterin + NADH + H+ <=> Tetrahydrobiopterin + NAD+ (R01793, EC 1.5.1.34). Catalysed by dihydropteridine reductase: DICPUDRAFT_28422.
7,8-Dihydrobiopterin <=> Sepiapterin. 7,8-Dihydrobiopterin + NADP+ <=> Sepiapterin + NADPH + H+ (R02975, EC 1.1.1.153). Catalysed by sepiapterin reductase: DICPUDRAFT_157402.
Tetrahydrobiopterin <=> Dihydrobiopterin. Dihydrobiopterin + NADPH + H+ <=> Tetrahydrobiopterin + NADP+ (R01794, EC 1.5.1.34). Catalysed by dihydropteridine reductase: DICPUDRAFT_28422.
Tetrahydrobiopterin <=> 4a-Hydroxytetrahydrobiopterin. L-Phenylalanine + Tetrahydrobiopterin + Oxygen <=> L-Tyrosine + 4a-Hydroxytetrahydrobiopterin (R07211, EC 1.14.16.1). Catalysed by phenylalanine-4-hydroxylase: DICPUDRAFT_48007.
4a-Hydroxytetrahydrobiopterin <=> Dihydrobiopterin. 4a-Hydroxytetrahydrobiopterin <=> Dihydrobiopterin + H2O (R04734, EC 4.2.1.96). Catalysed by 4a-hydroxytetrahydrobiopterin dehydratase: DICPUDRAFT_159206.
Tetrahydrobiopterin <=> 6-(1'-Hydroxy-2'-oxopropyl)-tetrahydropterin. Tetrahydrobiopterin + NADP+ <=> 6-(1'-Hydroxy-2'-oxopropyl)-tetrahydropterin + NADPH + H+ (R11764, EC 1.1.1.21). Catalysed by aldehyde reductase: DICPUDRAFT_39352, DICPUDRAFT_92315.
6-(1'-Hydroxy-2'-oxopropyl)-tetrahydropterin <=> 6-Pyruvoyltetrahydropterin. 6-(1'-Hydroxy-2'-oxopropyl)-tetrahydropterin + NADP+ <=> 6-Pyruvoyltetrahydropterin + NADPH + H+ (R11763, EC 1.1.1.153). Catalysed by sepiapterin reductase: DICPUDRAFT_157402.
Tetrahydrobiopterin <=> 7,8-Dihydrobiopterin. Tetrahydrobiopterin + NADP+ <=> 7,8-Dihydrobiopterin + NADPH + H+ (R11765, EC 1.5.1.3). Catalysed by dihydrofolate reductase: DICPUDRAFT_88906.
Naringenin <=> Naringenin 7-O-beta-D-glucoside. Naringenin 7-O-beta-D-glucoside + H2O <=> Naringenin + beta-D-Glucose (R13081, EC 3.2.1.21). Catalysed by beta-glucosidase: DICPUDRAFT_48170.
Tyramine <=> 4-Hydroxyphenylacetaldehyde. Tyramine + H2O + Oxygen <=> 4-Hydroxyphenylacetaldehyde + Ammonia + Hydrogen peroxide (R02382, EC 1.4.3.4). Catalysed by monoamine oxidase: DICPUDRAFT_152779, DICPUDRAFT_28644, DICPUDRAFT_50048, DICPUDRAFT_58486.
Very-long-chain acyl-CoA <=> Very-long-chain trans-2,3-dehydroacyl-CoA. Very-long-chain acyl-CoA + NADP+ <=> Very-long-chain trans-2,3-dehydroacyl-CoA + NADPH + H+ (R10828, EC 1.3.1.93). Catalysed by very-long-chain enoyl-CoA reductase: DICPUDRAFT_52983.
(S)-4-Hydroxymandelonitrile <=> Dhurrin. Dhurrin + H2O <=> (S)-4-Hydroxymandelonitrile + beta-D-Glucose (R10035, EC 3.2.1.21). Catalysed by beta-glucosidase: DICPUDRAFT_48170.
Sphinganine <=> Sphinganine 1-phosphate. ATP + Sphinganine <=> ADP + Sphinganine 1-phosphate (R02976, EC 2.7.1.91). Catalysed by sphingosine kinase: DICPUDRAFT_158914, DICPUDRAFT_76939.
Sphinganine 1-phosphate <=> Ethanolamine phosphate. Sphinganine 1-phosphate <=> Ethanolamine phosphate + Hexadecanal (R02464, EC 4.1.2.27). Catalysed by sphinganine-1-phosphate aldolase: DICPUDRAFT_147400, DICPUDRAFT_75040.
Sphinganine <=> Dihydroceramide. Dihydroceramide + H2O <=> Fatty acid + Sphinganine (R06518, EC 3.5.1.23). Catalysed by dihydroceramidase: DICPUDRAFT_153506, DICPUDRAFT_91460; neutral ceramidase: DICPUDRAFT_94802.
Sphinganine <=> Sphinganine 1-phosphate. Sphinganine 1-phosphate + H2O <=> Sphinganine + Orthophosphate (R06520, EC 3.1.3.4, 3.1.3.-). Catalysed by sphingosine-1-phosphate phosphotase 2: DICPUDRAFT_149430.
Phytosphingosine <=> Phytoceramide. Phytoceramide + H2O <=> Fatty acid + Phytosphingosine (R06528, EC 3.5.1.23). Catalysed by neutral ceramidase: DICPUDRAFT_94802.
Sphingosine <=> Sphingosine 1-phosphate. Sphingosine 1-phosphate + H2O <=> Sphingosine + Orthophosphate (R06521, EC 3.1.3.4, 3.1.3.-). Catalysed by sphingosine-1-phosphate phosphotase 2: DICPUDRAFT_149430.
N-Acylsphingosine <=> Glucosylceramide. Glucosylceramide + H2O <=> D-Glucose + N-Acylsphingosine (R01498, EC 3.2.1.45). Catalysed by non-lysosomal glucosylceramidase: DICPUDRAFT_158887.
N-Acylsphingosine <=> Sphingomyelin. Sphingomyelin + H2O <=> N-Acylsphingosine + Choline phosphate (R02541, EC 3.1.4.12). Catalysed by sphingomyelin phosphodiesterase: DICPUDRAFT_158024, DICPUDRAFT_52947.
N-Acylsphingosine <=> Ceramide 1-phosphate. Ceramide 1-phosphate + H2O <=> N-Acylsphingosine + Orthophosphate (R06522, EC 3.1.3.4, 3.1.3.-). Catalysed by sphingosine-1-phosphate phosphotase 2: DICPUDRAFT_149430.
S-(Hydroxymethyl)glutathione <=> S-Formylglutathione. S-(Hydroxymethyl)glutathione + NAD+ <=> S-Formylglutathione + NADH + H+ (R06983, EC 1.1.1.284). Catalysed by S-(hydroxymethyl)glutathione dehydrogenase / alcohol dehydrogenase: DICPUDRAFT_48169.
S-Formylglutathione <=> Formate. S-Formylglutathione + H2O <=> Formate + Glutathione (R00527, EC 3.1.2.12). Catalysed by S-formylglutathione hydrolase: DICPUDRAFT_74322.
(GlcNAc)2 (Man)5 (Asn)1 <=> (GlcNAc)3 (Man)5 (Asn)1. UDP-N-acetyl-D-glucosamine + G00012 <=> UDP + G00013 (R05983, EC 2.4.1.101). Catalysed by alpha-1,3-mannosyl-glycoprotein beta-1,2-N-acetylglucosaminyltransferase: DICPUDRAFT_88972.
Molybdoenzyme molybdenum cofactor <=> Thio-molybdenum cofactor. Molybdoenzyme molybdenum cofactor + L-Cysteine + Reduced acceptor + H+ <=> Thio-molybdenum cofactor + L-Alanine + H2O + Acceptor (R11583, EC 2.8.1.9). Catalysed by molybdenum cofactor sulfurtransferase: DICPUDRAFT_59401.
Dopamine <=> 3,4-Dihydroxyphenylacetaldehyde. Dopamine + H2O + Oxygen <=> 3,4-Dihydroxyphenylacetaldehyde + Ammonia + Hydrogen peroxide (R04300, EC 1.4.3.4). Catalysed by monoamine oxidase: DICPUDRAFT_152779, DICPUDRAFT_28644, DICPUDRAFT_50048, DICPUDRAFT_58486.
3-Methoxytyramine <=> 3-Methoxy-4-hydroxyphenylacetaldehyde. 3-Methoxytyramine + H2O + Oxygen <=> 3-Methoxy-4-hydroxyphenylacetaldehyde + Hydrogen peroxide + Ammonia (R04890, EC 1.4.3.4). Catalysed by monoamine oxidase: DICPUDRAFT_152779, DICPUDRAFT_28644, DICPUDRAFT_50048, DICPUDRAFT_58486.
3-Methoxy-4-hydroxyphenylacetaldehyde <=> Homovanillate. 3-Methoxy-4-hydroxyphenylacetaldehyde + NAD+ + H2O <=> Homovanillate + NADH + H+ (R04888, EC 1.2.1.5). Catalysed by aldehyde dehydrogenase (NAD(P)+): DICPUDRAFT_150618.
3-Methoxy-4-hydroxyphenylacetaldehyde <=> Homovanillate. 3-Methoxy-4-hydroxyphenylacetaldehyde + NADP+ + H2O <=> Homovanillate + NADPH + H+ (R04889, EC 1.2.1.5). Catalysed by aldehyde dehydrogenase (NAD(P)+): DICPUDRAFT_150618.
5-Oxoproline <=> L-Glutamate. ATP + 5-Oxoproline + 2 H2O <=> ADP + Orthophosphate + L-Glutamate (R00251, EC 3.5.2.9). Catalysed by 5-oxoprolinase (ATP-hydrolysing): DICPUDRAFT_50323.
Propanoate <=> Propanoyl-CoA. ATP + Propanoate + CoA <=> AMP + Diphosphate + Propanoyl-CoA (R00925, EC 6.2.1.1, 6.2.1.17). Catalysed by acetyl-CoA synthetase: DICPUDRAFT_159099, DICPUDRAFT_51144; propionyl-CoA synthetase: DICPUDRAFT_152291, DICPUDRAFT_152292, DICPUDRAFT_154330, DICPUDRAFT_154480, DICPUDRAFT_27694, DICPUDRAFT_33826, DICPUDRAFT_43581, DICPUDRAFT_48018, DICPUDRAFT_5486, DICPUDRAFT_55328, DICPUDRAFT_75854, DICPUDRAFT_76217, DICPUDRAFT_79120, DICPUDRAFT_80058, DICPUDRAFT_80059, DICPUDRAFT_80060, DICPUDRAFT_80061, DICPUDRAFT_82703, DICPUDRAFT_83657, DICPUDRAFT_96983.
D-Tagatose 6-phosphate <=> D-Tagatose 1,6-bisphosphate. D-Tagatose 6-phosphate + ATP <=> D-Tagatose 1,6-bisphosphate + ADP (R03236, EC 2.7.1.11). Catalysed by 6-phosphofructokinase 1: DICPUDRAFT_55132.
D-Tagatose 6-phosphate <=> D-Tagatose 1,6-bisphosphate. CTP + D-Tagatose 6-phosphate <=> CDP + D-Tagatose 1,6-bisphosphate (R03237, EC 2.7.1.11). Catalysed by 6-phosphofructokinase 1: DICPUDRAFT_55132.
D-Tagatose 6-phosphate <=> D-Tagatose 1,6-bisphosphate. UTP + D-Tagatose 6-phosphate <=> UDP + D-Tagatose 1,6-bisphosphate (R03238, EC 2.7.1.11). Catalysed by 6-phosphofructokinase 1: DICPUDRAFT_55132.
D-Tagatose 6-phosphate <=> D-Tagatose 1,6-bisphosphate. ITP + D-Tagatose 6-phosphate <=> IDP + D-Tagatose 1,6-bisphosphate (R03239, EC 2.7.1.11). Catalysed by 6-phosphofructokinase 1: DICPUDRAFT_55132.
1D-myo-Inositol 1,4-bisphosphate <=> myo-Inositol 4-phosphate. 1D-myo-Inositol 1,4-bisphosphate + H2O <=> myo-Inositol 4-phosphate + Orthophosphate (R03393, EC 3.1.3.57). Catalysed by 3'(2'), 5'-bisphosphate nucleotidase / inositol polyphosphate 1-phosphatase: DICPUDRAFT_82219.
D-myo-Inositol 1,4,5-trisphosphate <=> 1D-myo-Inositol 1,3,4,5-tetrakisphosphate. 1D-myo-Inositol 1,3,4,5-tetrakisphosphate + H2O <=> D-myo-Inositol 1,4,5-trisphosphate + Orthophosphate (R03434, EC 3.1.3.62). Catalysed by multiple inositol-polyphosphate phosphatase / 2,3-bisphosphoglycerate 3-phosphatase: DICPUDRAFT_54584, DICPUDRAFT_7448.
1D-myo-Inositol 1,3,4,5-tetrakisphosphate <=> 1D-myo-Inositol 1,3,4-trisphosphate. ATP + 1D-myo-Inositol 1,3,4-trisphosphate <=> ADP + 1D-myo-Inositol 1,3,4,5-tetrakisphosphate (R03428, EC 2.7.1.159). Catalysed by inositol-1,3,4-trisphosphate 5/6-kinase / inositol-tetrakisphosphate 1-kinase: DICPUDRAFT_146695.
D-myo-Inositol 1,4,5-trisphosphate <=> 1D-myo-Inositol 1,4,5,6-tetrakisphosphate. ATP + D-myo-Inositol 1,4,5-trisphosphate <=> ADP + 1D-myo-Inositol 1,4,5,6-tetrakisphosphate (R05800, EC 2.7.1.151). Catalysed by inositol-polyphosphate multikinase: DICPUDRAFT_94541.
1D-myo-Inositol 1,4,5,6-tetrakisphosphate <=> 1D-myo-Inositol 1,3,4,5,6-pentakisphosphate. ATP + 1D-myo-Inositol 1,4,5,6-tetrakisphosphate <=> ADP + 1D-myo-Inositol 1,3,4,5,6-pentakisphosphate (R05801, EC 2.7.1.151). Catalysed by inositol-polyphosphate multikinase: DICPUDRAFT_94541.
Glycerone <=> Glycerol. Glycerol + NAD+ <=> Glycerone + NADH + H+ (R01034, EC 1.1.1.6). Catalysed by glycerol dehydrogenase: DICPUDRAFT_159300.
4-Aminobutyraldehyde <=> 4-Aminobutanoate. 4-Aminobutyraldehyde + NADP+ + H2O <=> 4-Aminobutanoate + NADPH + H+ (R01986, EC 1.2.1.3). Catalysed by aldehyde dehydrogenase (NAD+): DICPUDRAFT_152496, DICPUDRAFT_158600, DICPUDRAFT_97970; aldehyde dehydrogenase family 7 member A1: DICPUDRAFT_151785.
4-Aminobutyraldehyde <=> 4-Aminobutanoate. 4-Aminobutyraldehyde + NAD+ + H2O <=> 4-Aminobutanoate + NADH + H+ (R02549, EC 1.2.1.3). Catalysed by aldehyde dehydrogenase (NAD+): DICPUDRAFT_152496, DICPUDRAFT_158600, DICPUDRAFT_97970; aldehyde dehydrogenase family 7 member A1: DICPUDRAFT_151785.
L-Noradrenaline <=> 3,4-Dihydroxymandelaldehyde. L-Noradrenaline + H2O + Oxygen <=> 3,4-Dihydroxymandelaldehyde + Ammonia + Hydrogen peroxide (R02532, EC 1.4.3.4). Catalysed by monoamine oxidase: DICPUDRAFT_152779, DICPUDRAFT_28644, DICPUDRAFT_50048, DICPUDRAFT_58486.
3,4-Dihydroxymandelaldehyde <=> L-Adrenaline. L-Adrenaline + H2O + Oxygen <=> 3,4-Dihydroxymandelaldehyde + Methylamine + Hydrogen peroxide (R02919, EC 1.4.3.4). Catalysed by monoamine oxidase: DICPUDRAFT_152779, DICPUDRAFT_28644, DICPUDRAFT_50048, DICPUDRAFT_58486.
L-Metanephrine <=> 3-Methoxy-4-hydroxyphenylglycolaldehyde. L-Metanephrine + H2O + Oxygen <=> 3-Methoxy-4-hydroxyphenylglycolaldehyde + Hydrogen peroxide + Methylamine (R04894, EC 1.4.3.4). Catalysed by monoamine oxidase: DICPUDRAFT_152779, DICPUDRAFT_28644, DICPUDRAFT_50048, DICPUDRAFT_58486.
3-Methoxy-4-hydroxyphenylglycolaldehyde <=> 3-Methoxy-4-hydroxymandelate. 3-Methoxy-4-hydroxyphenylglycolaldehyde + NAD+ + H2O <=> 3-Methoxy-4-hydroxymandelate + NADH + H+ (R04891, EC 1.2.1.5). Catalysed by aldehyde dehydrogenase (NAD(P)+): DICPUDRAFT_150618.
3-Methoxy-4-hydroxyphenylglycolaldehyde <=> 3-Methoxy-4-hydroxymandelate. 3-Methoxy-4-hydroxyphenylglycolaldehyde + NADP+ + H2O <=> 3-Methoxy-4-hydroxymandelate + NADPH + H+ (R04892, EC 1.2.1.5). Catalysed by aldehyde dehydrogenase (NAD(P)+): DICPUDRAFT_150618.
3,4-Dihydroxymandelaldehyde <=> 3,4-Dihydroxyphenylethyleneglycol. 3,4-Dihydroxyphenylethyleneglycol + NAD+ <=> 3,4-Dihydroxymandelaldehyde + NADH + H+ (R04880, EC 1.1.1.1). Catalysed by S-(hydroxymethyl)glutathione dehydrogenase / alcohol dehydrogenase: DICPUDRAFT_48169.
3,4-Dihydroxymandelaldehyde <=> 3,4-Dihydroxymandelate. 3,4-Dihydroxymandelaldehyde + NAD+ + H2O <=> 3,4-Dihydroxymandelate + NADH + H+ (R04882, EC 1.2.1.5). Catalysed by aldehyde dehydrogenase (NAD(P)+): DICPUDRAFT_150618.
3,4-Dihydroxymandelaldehyde <=> 3,4-Dihydroxymandelate. 3,4-Dihydroxymandelaldehyde + NADP+ + H2O <=> 3,4-Dihydroxymandelate + NADPH + H+ (R04883, EC 1.2.1.5). Catalysed by aldehyde dehydrogenase (NAD(P)+): DICPUDRAFT_150618.
L-Normetanephrine <=> 3-Methoxy-4-hydroxyphenylglycolaldehyde. L-Normetanephrine + H2O + Oxygen <=> 3-Methoxy-4-hydroxyphenylglycolaldehyde + Ammonia + Hydrogen peroxide (R04893, EC 1.4.3.4). Catalysed by monoamine oxidase: DICPUDRAFT_152779, DICPUDRAFT_28644, DICPUDRAFT_50048, DICPUDRAFT_58486.
L-Glutamate 5-semialdehyde <=> L-Glutamate. L-Glutamate 5-semialdehyde + NAD+ + H2O <=> L-Glutamate + NADH + H+ (R00245, EC 1.2.1.88). Catalysed by 1-pyrroline-5-carboxylate dehydrogenase: DICPUDRAFT_47368.
3'-Phosphoadenylyl sulfate <=> Adenylyl sulfate. 3'-Phosphoadenylyl sulfate + H2O <=> Adenylyl sulfate + Orthophosphate (R00508, EC 3.1.3.7). Catalysed by 3'(2'), 5'-bisphosphate nucleotidase: DICPUDRAFT_52661; 3'(2'), 5'-bisphosphate nucleotidase / inositol polyphosphate 1-phosphatase: DICPUDRAFT_82219.
D-Galactose <=> Galactitol. D-Galactose + NADH + H+ <=> Galactitol + NAD+ (R01093, EC 1.1.1.21). Catalysed by aldehyde reductase: DICPUDRAFT_39352, DICPUDRAFT_92315.
D-Galactose <=> Galactitol. D-Galactose + NADPH + H+ <=> Galactitol + NADP+ (R01095, EC 1.1.1.21). Catalysed by aldehyde reductase: DICPUDRAFT_39352, DICPUDRAFT_92315.
Lactose <=> alpha-D-Glucose + D-Galactose. Lactose + H2O <=> alpha-D-Glucose + D-Galactose (R01678, EC 3.2.1.23). Catalysed by beta-galactosidase: DICPUDRAFT_157172.
UDP-alpha-D-galactose <=> alpha-D-Galactosyl-(1->3)-1D-myo-inositol. UDP-alpha-D-galactose + myo-Inositol <=> UDP + alpha-D-Galactosyl-(1->3)-1D-myo-inositol (R01192, EC 2.4.1.123). Catalysed by inositol 3-alpha-galactosyltransferase: DICPUDRAFT_86718.
Raffinose <=> Sucrose. Raffinose + H2O <=> D-Galactose + Sucrose (R01103, EC 3.2.1.22). Catalysed by alpha-galactosidase: DICPUDRAFT_86485.
Melibiose <=> D-Glucose. Melibiose + H2O <=> D-Galactose + D-Glucose (R01101, EC 3.2.1.22). Catalysed by alpha-galactosidase: DICPUDRAFT_86485.
D-Gal alpha 1->6D-Gal alpha 1->6D-Glucose <=> D-Galactose. D-Gal alpha 1->6D-Gal alpha 1->6D-Glucose + H2O <=> D-Galactose + Melibiose (R05549, EC 3.2.1.22). Catalysed by alpha-galactosidase: DICPUDRAFT_86485.
Raffinose <=> Stachyose. Stachyose + H2O <=> Raffinose + D-Galactose (R03634, EC 3.2.1.22). Catalysed by alpha-galactosidase: DICPUDRAFT_86485.
1-Alkyl-2-acylglycerol <=> 1-Alkyl-2-acylglycerophosphoethanolamine. CDP-ethanolamine + 1-Alkyl-2-acylglycerol <=> CMP + 1-Alkyl-2-acylglycerophosphoethanolamine (R06364, EC 2.7.8.1). Catalysed by ethanolaminephosphotransferase: DICPUDRAFT_49392, DICPUDRAFT_83742, DICPUDRAFT_94272.
sn-Glycerol 3-phosphate <=> Glycerol. ATP + Glycerol <=> ADP + sn-Glycerol 3-phosphate (R00847, EC 2.7.1.30). Catalysed by glycerol kinase: DICPUDRAFT_34436.
Acylglycerone phosphate <=> O-Alkylglycerone phosphate. Acylglycerone phosphate + Long-chain alcohol <=> O-Alkylglycerone phosphate + Long-chain acid anion (R04311, EC 2.5.1.26). Catalysed by alkyldihydroxyacetonephosphate synthase: DICPUDRAFT_37348.
2-Acetyl-1-alkyl-sn-glycero-3-phosphocholine <=> 1-Organyl-2-lyso-sn-glycero-3-phosphocholine. Acetyl-CoA + 1-Organyl-2-lyso-sn-glycero-3-phosphocholine <=> CoA + 2-Acetyl-1-alkyl-sn-glycero-3-phosphocholine (R03437, EC 2.3.1.67). Catalysed by lysophospholipid acyltransferase: DICPUDRAFT_52171.
2-Acetyl-1-alkyl-sn-glycero-3-phosphocholine <=> 1-Organyl-2-lyso-sn-glycero-3-phosphocholine. 2-Acetyl-1-alkyl-sn-glycero-3-phosphocholine + H2O <=> 1-Organyl-2-lyso-sn-glycero-3-phosphocholine + Acetate (R04452, EC 3.1.1.47). Catalysed by platelet-activating factor acetylhydrolase IB subunit alpha: DICPUDRAFT_46585.
1,2-Diacyl-sn-glycerol <=> Phosphatidate. ATP + 1,2-Diacyl-sn-glycerol <=> ADP + Phosphatidate (R02240, EC 2.7.1.107). Catalysed by diacylglycerol kinase (ATP): DICPUDRAFT_147968.
cis-4-Hydroxy-D-proline <=> 1-Pyrroline-4-hydroxy-2-carboxylate. cis-4-Hydroxy-D-proline + Oxygen <=> 1-Pyrroline-4-hydroxy-2-carboxylate + Hydrogen peroxide (R04221, EC 1.4.3.3). Catalysed by D-amino-acid oxidase: DICPUDRAFT_91530.
3-(Methylthio)propanoate <=> 1,2-Dihydroxy-5-(methylthio)pent-1-en-3-one. 1,2-Dihydroxy-5-(methylthio)pent-1-en-3-one + Oxygen <=> 3-(Methylthio)propanoate + Formate + CO (R07363, EC 1.13.11.53). Catalysed by 1,2-dihydroxy-3-keto-5-methylthiopentene dioxygenase: DICPUDRAFT_76798.
1-Diphosinositol pentakisphosphate <=> 1D-myo-Inositol 1,5-bis(diphosphate) 2,3,4,6-tetrakisphosphate. ATP + 1-Diphosinositol pentakisphosphate <=> ADP + 1D-myo-Inositol 1,5-bis(diphosphate) 2,3,4,6-tetrakisphosphate (R10548, EC 2.7.4.21). Catalysed by inositol-hexakisphosphate 5-kinase: DICPUDRAFT_150854, DICPUDRAFT_157799.
Phytic acid <=> 5-PP-InsP5. ATP + Phytic acid <=> ADP + 5-PP-InsP5 (R09087, EC 2.7.4.21). Catalysed by inositol-hexakisphosphate 5-kinase: DICPUDRAFT_150854, DICPUDRAFT_157799.
1-Acylglycerol <=> 1,2-Diacyl-sn-glycerol. Acyl-CoA + 1-Acylglycerol <=> CoA + 1,2-Diacyl-sn-glycerol (R03755, EC 2.3.1.22). Catalysed by 2-acylglycerol O-acyltransferase 2: DICPUDRAFT_50994.
1-Acylglycerol <=> 1,2-Diacyl-sn-glycerol. 2,3-Dehydroacyl-CoA + 1-Acylglycerol <=> CoA + 1,2-Diacyl-sn-glycerol (R03756, EC 2.3.1.22). Catalysed by 2-acylglycerol O-acyltransferase 2: DICPUDRAFT_50994.
Lactosylceramide <=> Globotriaosylceramide. H2O + Globotriaosylceramide <=> D-Galactose + Lactosylceramide (R05961, EC 3.2.1.22). Catalysed by alpha-galactosidase: DICPUDRAFT_86485.
Globotriaosylceramide <=> Globoside. H2O + Globoside <=> N-Acetyl-D-galactosamine + Globotriaosylceramide (R05963, EC 3.2.1.52). Catalysed by hexosaminidase: DICPUDRAFT_30528, DICPUDRAFT_83242, DICPUDRAFT_93851.
GM2 <=> GM1. GM1 + H2O <=> GM2 + D-Galactose (R06010, EC 3.2.1.23). Catalysed by beta-galactosidase: DICPUDRAFT_157172.
GM3 <=> GM2. GM2 + H2O <=> GM3 + N-Acetyl-D-galactosamine (R06004, EC 3.2.1.52). Catalysed by hexosaminidase: DICPUDRAFT_30528, DICPUDRAFT_83242, DICPUDRAFT_93851.
Phosphatidylethanolamine <=> Phosphatidate. Phosphatidylethanolamine + H2O <=> Ethanolamine + Phosphatidate (R02051, EC 3.1.4.4). Catalysed by phospholipase D1/2: DICPUDRAFT_149141, DICPUDRAFT_55934, DICPUDRAFT_95839; phospholipase D3/4: DICPUDRAFT_30308.
Phosphatidylethanolamine <=> Phosphatidylserine. Phosphatidylethanolamine + L-Serine <=> Phosphatidylserine + Ethanolamine (R07376, EC 2.7.8.29). Catalysed by phosphatidylserine synthase 2: DICPUDRAFT_37736.
CDP-diacylglycerol <=> Phosphatidylglycerophosphate. CDP-diacylglycerol + sn-Glycerol 3-phosphate <=> CMP + Phosphatidylglycerophosphate (R01801, EC 2.7.8.5). Catalysed by CDP-diacylglycerol---glycerol-3-phosphate 3-phosphatidyltransferase: DICPUDRAFT_96603.
Phosphatidylglycerophosphate <=> Phosphatidylglycerol. Phosphatidylglycerophosphate + H2O <=> Phosphatidylglycerol + Orthophosphate (R02029, EC 3.1.3.27). Catalysed by phosphatidylglycerophosphatase: DICPUDRAFT_152793.
Cardiolipin <=> Phosphatidylglycerol. 2 Phosphatidylglycerol <=> Cardiolipin + Glycerol (R07390, EC 2.7.8.-). Catalysed by cardiolipin synthase A/B: DICPUDRAFT_147466.
D-Glucose 6-phosphate <=> D-Glucose. ATP + D-Glucose <=> ADP + D-Glucose 6-phosphate (R00299, EC 2.7.1.2). Catalysed by glucokinase: DICPUDRAFT_47001.
D-Glucose 6-phosphate <=> D-Fructose 6-phosphate (R00771, EC 5.3.1.9). Catalysed by glucose-6-phosphate isomerase: DICPUDRAFT_93752.
D-Glucose 6-phosphate <=> 1D-myo-Inositol 3-phosphate (R07324, EC 5.5.1.4). Catalysed by myo-inositol-1-phosphate synthase: DICPUDRAFT_49721.
D-Ornithine <=> 5-Amino-2-oxopentanoic acid. D-Ornithine + H2O + Oxygen <=> 5-Amino-2-oxopentanoic acid + Ammonia + Hydrogen peroxide (R02457, EC 1.4.3.3). Catalysed by D-amino-acid oxidase: DICPUDRAFT_91530.
Lactosylceramide <=> Glucosylceramide. Lactosylceramide + H2O <=> Glucosylceramide + D-Galactose (R03355, EC 3.2.1.23). Catalysed by beta-galactosidase: DICPUDRAFT_157172.
Lactosylceramide sulfate <=> Gangliotriaosylceramide-II3 sulfate. Gangliotriaosylceramide-II3 sulfate + H2O <=> Lactosylceramide sulfate + N-Acetyl-D-galactosamine (R12963, EC 3.2.1.52). Catalysed by hexosaminidase: DICPUDRAFT_30528, DICPUDRAFT_83242, DICPUDRAFT_93851.
Cys-Gly <=> Glycine + L-Cysteine. Cys-Gly + H2O <=> L-Cysteine + Glycine (R00899, EC 3.4.11.1). Catalysed by cytosol aminopeptidase: DICPUDRAFT_91370.
Glutathione <=> R-S-Glutathione. RX + Glutathione <=> Halide + R-S-Glutathione (R03522, EC 2.5.1.18). Catalysed by glutathione S-transferase: DICPUDRAFT_157335, DICPUDRAFT_157336, DICPUDRAFT_40818, DICPUDRAFT_40819, DICPUDRAFT_93287, DICPUDRAFT_95080, DICPUDRAFT_97058; prostaglandin-H2 D-isomerase / glutathione transferase: DICPUDRAFT_34423, DICPUDRAFT_58145, DICPUDRAFT_71962, DICPUDRAFT_73373, DICPUDRAFT_93288.
R-S-Cysteinylglycine <=> S-Substituted L-cysteine. R-S-Cysteinylglycine + H2O <=> S-Substituted L-cysteine + Glycine (R04951, EC 3.4.11.1). Catalysed by cytosol aminopeptidase: DICPUDRAFT_91370.
Glutathione disulfide <=> Glutathione. 2 Glutathione + NADP+ <=> Glutathione disulfide + NADPH + H+ (R00115, EC 1.8.1.7). Catalysed by glutathione reductase (NADPH): DICPUDRAFT_93030.
Glutathione <=> 5-Oxoproline + Cys-Gly. Glutathione <=> Cys-Gly + 5-Oxoproline (R11861, EC 4.3.2.7). Catalysed by glutathione-specific gamma-glutamylcyclotransferase: DICPUDRAFT_99725.
Dolichyl diphosphate <=> Dolichyl phosphate. Dolichyl diphosphate + H2O <=> Dolichyl phosphate + Orthophosphate (R01004, EC 3.6.1.43). Catalysed by dolichyldiphosphatase: DICPUDRAFT_39776.
Nitroalkane <=> Nitrite. Ethylnitronate + Oxygen + Reduced FMN <=> Acetaldehyde + Nitrite + FMN + H2O (R00025, EC 1.13.12.16). Catalysed by nitronate monooxygenase: DICPUDRAFT_150117.
Peptide <=> L-Proline. Peptide + H2O <=> L-Proline + Peptide (R00135, EC 3.4.11.5). Catalysed by proline iminopeptidase: DICPUDRAFT_38349; cytosol aminopeptidase: DICPUDRAFT_91370.
P1,P3-Bis(5'-adenosyl) triphosphate <=> ADP. P1,P3-Bis(5'-adenosyl) triphosphate + H2O <=> ADP + AMP (R00187, EC 3.6.1.29). Catalysed by bis(5'-adenosyl)-triphosphatase: DICPUDRAFT_160396.
L-Asparagine <=> L-Aspartate. L-Asparagine + H2O <=> L-Aspartate + Ammonia (R00485, EC 3.5.1.1). Catalysed by L-asparaginase: DICPUDRAFT_87836; L-asparaginase / beta-aspartyl-peptidase: DICPUDRAFT_86450.
L-Asparagine <=> L-Aspartate. ATP + L-Aspartate + L-Glutamine + H2O <=> AMP + Diphosphate + L-Asparagine + L-Glutamate (R00578, EC 6.3.5.4). Catalysed by asparagine synthase (glutamine-hydrolysing): DICPUDRAFT_150759, DICPUDRAFT_151030, DICPUDRAFT_38826, DICPUDRAFT_88339, DICPUDRAFT_96549.
ITP <=> IMP. ITP + H2O <=> IMP + Diphosphate (R00720, EC 3.6.1.66). Catalysed by XTP/dITP diphosphohydrolase: DICPUDRAFT_160300.
ITP <=> IDP. ATP + IDP <=> ADP + ITP (R00722, EC 2.7.4.6). Catalysed by nucleoside-diphosphate kinase: DICPUDRAFT_93125, DICPUDRAFT_97095.
Ethanol <=> Acetaldehyde. Ethanol + NAD+ <=> Acetaldehyde + NADH + H+ (R00754, EC 1.1.1.1). Catalysed by S-(hydroxymethyl)glutathione dehydrogenase / alcohol dehydrogenase: DICPUDRAFT_48169.
Dolichyl phosphate D-mannose <=> GDP-mannose + Dolichyl phosphate. GDP-mannose + Dolichyl phosphate <=> GDP + Dolichyl phosphate D-mannose (R01009, EC 2.4.1.83). Catalysed by dolichol-phosphate mannosyltransferase: DICPUDRAFT_30502; dolichol phosphate-mannose biosynthesis regulatory protein: DICPUDRAFT_154679.
D-Ribose <=> D-Ribose 5-phosphate. ATP + D-Ribose <=> ADP + D-Ribose 5-phosphate (R01051, EC 2.7.1.15). Catalysed by ribokinase: DICPUDRAFT_88638.
ADP-ribose <=> D-Ribose 5-phosphate. ADP-ribose + H2O <=> AMP + D-Ribose 5-phosphate (R01054, EC 3.6.1.13, 3.6.1.-). Catalysed by ADP-ribose diphosphatase: DICPUDRAFT_81813.
2-Oxosuccinamate <=> Oxaloacetate. 2-Oxosuccinamate + H2O <=> Oxaloacetate + Ammonia (R00348, EC 3.5.1.3). Catalysed by omega-amidase: DICPUDRAFT_32199.
Acyl-[acyl-carrier protein] <=> trans-2,3-Dehydroacyl-[acyl-carrier protein]. Acyl-[acyl-carrier protein] + NADP+ <=> trans-2,3-Dehydroacyl-[acyl-carrier protein] + NADPH + H+ (R01404, EC 1.3.1.-). Catalysed by mitochondrial enoyl-[acyl-carrier protein] reductase / trans-2-enoyl-CoA reductase: DICPUDRAFT_50320.
D-Xylose <=> Xylitol. Xylitol + NADP+ <=> D-Xylose + NADPH + H+ (R01431, EC 1.1.1.21). Catalysed by aldehyde reductase: DICPUDRAFT_39352, DICPUDRAFT_92315.
Cob(I)alamin <=> Cobamide coenzyme. ATP + Cob(I)alamin <=> Triphosphate + Cobamide coenzyme (R01492, EC 2.5.1.17). Catalysed by cob(I)alamin adenosyltransferase: DICPUDRAFT_146841, DICPUDRAFT_26607.
Deoxycytidine <=> dCMP. dCMP + H2O <=> Deoxycytidine + Orthophosphate (R01664, EC 3.1.3.5, 3.1.3.89). Catalysed by 5'-nucleotidase: DICPUDRAFT_49670; 5'-deoxynucleotidase: DICPUDRAFT_32675.
Deoxycytidine <=> dCMP. ATP + Deoxycytidine <=> ADP + dCMP (R01666, EC 2.7.1.74). Catalysed by deoxyadenosine/deoxycytidine kinase: DICPUDRAFT_54025.
Pyridoxal <=> Pyridoxamine. Pyridoxamine + H2O + Oxygen <=> Pyridoxal + Ammonia + Hydrogen peroxide (R01710, EC 1.4.3.5). Catalysed by pyridoxamine 5'-phosphate oxidase: DICPUDRAFT_85688.
Pyridoxal <=> Pyridoxine. Pyridoxine + Oxygen <=> Pyridoxal + Hydrogen peroxide (R01711, EC 1.4.3.5). Catalysed by pyridoxamine 5'-phosphate oxidase: DICPUDRAFT_85688.
